MEint4252_SEED_model (joshamilton/Hamilton_acI_2017): One carbon pool by folate
Organism: an organism or community that the file does not name
5 reactions and 3 genes.
The model file names no subsystems; reactions are grouped by the subsystem or pathway that their identifiers have in BiGG, VMH, KEGG or MetaCyc, so a group may be only a fragment of its pathway.

1. 5-methyltetrahydrofolate:NADP+ oxidoreductase, EC 1.7.99.5
   NADP + 5-Methyltetrahydrofolate <-> H+ + 5-10-Methylenetetrahydrofolate + NADPH  (cytosol_0)
   Genes: MEint4252_CDS_1623

2. 5-methyltetrahydrofolate:NAD+ oxidoreductase, EC 1.5.1.20
   5-Methyltetrahydrofolate + NAD <-> H+ + NADH + 5-10-Methylenetetrahydrofolate  (cytosol_0)
   Genes: MEint4252_CDS_1623

3. 5,10-methylenetetrahydrofolate:NADP+ oxidoreductase, EC 1.5.1.5
   NADP + 5-10-Methylenetetrahydrofolate <-> 5-10-Methenyltetrahydrofolate + NADPH  (cytosol_0)
   Genes: MEint4252_CDS_1417 and MEint4252_CDS_1417

4. 5,10-Methenyltetrahydrofolate 5-hydrolase(decyclizing), EC 3.5.4.9
   H2O + 5-10-Methenyltetrahydrofolate <-> 10-Formyltetrahydrofolate + H+  (cytosol_0)
   Genes: MEint4252_CDS_1417 and MEint4252_CDS_1417

5. 5-Formyltetrahydrofolate cyclo-ligase (ADP-forming), EC 6.3.3.2
   ATP + 5-Formyltetrahydrofolate -> 5-10-Methenyltetrahydrofolate + Phosphate + ADP  (cytosol_0)
   Genes: MEint4252_CDS_1808

Genes: MEint4252_CDS_1623, MEint4252_CDS_1417, MEint4252_CDS_1808